Phenylalanine metabolism - Sinorhizobium fredii USDA 257
KEGG pathway sfd00360
Organism: Sinorhizobium fredii USDA 257 (Prokaryotes > Bacteria > Alphaproteobacteria > Sinorhizobium)
Genes are placed on KEGG's reference pathway by orthology. The organism may not use every step.
Class: Metabolism > Amino acid metabolism

Phenylacetate degradation, phenylaxetate => acetyl-CoA/succinyl-CoA (module M00878, partly present):
Step 1: Phenylacetic acid => Phenylacetyl-CoA. ATP + Phenylacetic acid + CoA <=> AMP + Diphosphate + Phenylacetyl-CoA (R02539, EC 6.2.1.30). Catalysed by phenylacetate-CoA ligase: paaK1 (USDA257_c15630), paaK2 (USDA257_c50010).
Step 2: Phenylacetyl-CoA => 2-(1,2-Epoxy-1,2-dihydrophenyl)acetyl-CoA. Phenylacetyl-CoA + Oxygen + NADPH + H+ <=> 2-(1,2-Epoxy-1,2-dihydrophenyl)acetyl-CoA + H2O + NADP+ (R09838, EC 1.14.13.149). Catalysed by ring-1,2-phenylacetyl-CoA epoxidase subunit PaaA: USDA257_c50040, paaA (USDA257_c50090); ring-1,2-phenylacetyl-CoA epoxidase subunit PaaB: paaB (USDA257_c50080); ring-1,2-phenylacetyl-CoA epoxidase subunit PaaC: paaC (USDA257_c50070); ring-1,2-phenylacetyl-CoA epoxidase subunit PaaD: paaD (USDA257_c50060); ring-1,2-phenylacetyl-CoA epoxidase subunit PaaE: paaE (USDA257_c50050).
Step 3: 2-(1,2-Epoxy-1,2-dihydrophenyl)acetyl-CoA <=> 2-Oxepin-2(3H)-ylideneacetyl-CoA (R09837, EC 5.3.3.18). Catalysed by 2-(1,2-epoxy-1,2-dihydrophenyl)acetyl-CoA isomerase: paaG (USDA257_c49990).
Step 4: 2-Oxepin-2(3H)-ylideneacetyl-CoA => 3-Oxo-5,6-dehydrosuberyl-CoA semialdehyde. 2-Oxepin-2(3H)-ylideneacetyl-CoA + H2O <=> 3-Oxo-5,6-dehydrosuberyl-CoA semialdehyde (R09836, EC 3.3.2.12). Catalysed by oxepin-CoA hydrolase / 3-oxo-5,6-dehydrosuberyl-CoA semialdehyde dehydrogenase: maoC (USDA257_c50030).
Step 5: 3-Oxo-5,6-dehydrosuberyl-CoA semialdehyde => 3-Oxo-5,6-dehydrosuberyl-CoA. 3-Oxo-5,6-dehydrosuberyl-CoA semialdehyde + NADP+ + H2O <=> 3-Oxo-5,6-dehydrosuberyl-CoA + NADPH + H+ (R09820, EC 1.2.1.91). Catalysed by oxepin-CoA hydrolase / 3-oxo-5,6-dehydrosuberyl-CoA semialdehyde dehydrogenase: maoC.
Step 6: 3-Oxo-5,6-dehydrosuberyl-CoA => 5-Carboxy-2-pentenoyl-CoA. 3-Oxo-5,6-dehydrosuberyl-CoA + CoA <=> 5-Carboxy-2-pentenoyl-CoA + Acetyl-CoA (R09839, EC 2.3.1.223). Catalysed by 2-(1,2-epoxy-1,2-dihydrophenyl)acetyl-CoA isomerase: paaG.
Step 7: 5-Carboxy-2-pentenoyl-CoA => (3S)-3-Hydroxyadipyl-CoA. 5-Carboxy-2-pentenoyl-CoA + H2O <=> (3S)-3-Hydroxyadipyl-CoA (R06942, EC 4.2.1.17). Catalysed by enoyl-CoA hydratase: fadB2 (USDA257_c62210).
Step 8: (3S)-3-Hydroxyadipyl-CoA => 3-Oxoadipyl-CoA. (3S)-3-Hydroxyadipyl-CoA + NAD+ <=> 3-Oxoadipyl-CoA + NADH + H+ (R06941, EC 1.1.1.157). Catalysed by 3-hydroxybutyryl-CoA dehydrogenase: hbdA (USDA257_c50540).
Step 9: 3-Oxoadipyl-CoA => Succinyl-CoA. Reaction R00829. No gene is listed for this step.

Further reactions:
trans-Cinnamate => cis-3-(3-Carboxyethenyl)-3,5-cyclohexadiene-1,2-diol. trans-Cinnamate + Oxygen + NADH + H+ <=> cis-3-(3-Carboxyethenyl)-3,5-cyclohexadiene-1,2-diol + NAD+ (R06783, EC 1.14.12.19). Catalysed by 3-phenylpropionate/trans-cinnamate dioxygenase ferredoxin reductase component: thcD1 (USDA257_c05050), USDA257_c12530, thcD2 (USDA257_c26480); 3-phenylpropionate/trans-cinnamate dioxygenase ferredoxin component: USDA257_c12540.
Phenylpropanoate => cis-3-(Carboxy-ethyl)-3,5-cyclo-hexadiene-1,2-diol. Phenylpropanoate + Oxygen + NADH + H+ <=> cis-3-(Carboxy-ethyl)-3,5-cyclo-hexadiene-1,2-diol + NAD+ (R06782, EC 1.14.12.19). Catalysed by 3-phenylpropionate/trans-cinnamate dioxygenase ferredoxin reductase component: thcD1, USDA257_c12530, thcD2; 3-phenylpropionate/trans-cinnamate dioxygenase ferredoxin component: USDA257_c12540.
Phenylacetyl-CoA => Phenylacetic acid. Phenylacetyl-CoA + H2O <=> Phenylacetic acid + CoA (R09840, EC 3.1.2.-). Catalysed by acyl-CoA thioesterase: paaI (USDA257_c50000).
Phenylpyruvate <=> L-Phenylalanine. L-Phenylalanine + 2-Oxoglutarate <=> Phenylpyruvate + L-Glutamate (R00694, EC 2.6.1.1, 2.6.1.57, 2.6.1.9). Catalysed by aspartate aminotransferase: aatB1 (USDA257_c25450), aatA (USDA257_c46530), aatB2 (USDA257_c58050); histidinol-phosphate aminotransferase: hisC1 (USDA257_c07800), hisC2 (USDA257_c50700), hisC3 (USDA257_c57070); aromatic-amino-acid transaminase: tatA2 (USDA257_c61570).
D-Phenylalanine => Phenylpyruvate. D-Phenylalanine + H2O + Quinone <=> Phenylpyruvate + Ammonia + Hydroquinone (R01374, EC 1.4.5.1). Catalysed by D-amino-acid dehydrogenase: dadA1 (USDA257_c02530), dadA3 (USDA257_c18550).
Phenylpyruvate => 2-Hydroxyphenylacetate. Phenylpyruvate + Oxygen <=> 2-Hydroxyphenylacetate + CO2 (R01372, EC 1.13.11.27). Catalysed by 4-hydroxyphenylpyruvate dioxygenase: hpd (USDA257_c54160).
D-Phenylalanine <=> Phenylpyruvate. D-Phenylalanine + 2-Oxoglutarate <=> Phenylpyruvate + D-Glutamate (R01582, EC 2.6.1.21). Catalysed by D-alanine transaminase: dat (USDA257_c35000).
2-Phenylacetamide => Phenylacetic acid. 2-Phenylacetamide + H2O <=> Phenylacetic acid + Ammonia (R02540, EC 3.5.1.4). Catalysed by amidase: USDA257_c18490.
L-Phenylalanine => N-Acetyl-L-phenylalanine. Acetyl-CoA + L-Phenylalanine <=> CoA + N-Acetyl-L-phenylalanine (R00693, EC 2.3.1.53). Catalysed by L-phenylalanine/L-methionine N-acetyltransferase: yhhY (USDA257_c62170).
L-Phenylalanine => 2-Phenylacetamide. L-Phenylalanine + Oxygen <=> 2-Phenylacetamide + CO2 (R00698, EC 1.11.1.21). Catalysed by catalase-peroxidase: katG (USDA257_c09680).

Compounds on the reference map, across all species:
Pyruvate; Acetyl-CoA; Succinate; L-Phenylalanine; L-Tyrosine; Acetaldehyde; Succinyl-CoA; Fumarate; Phenylpyruvate; trans-Cinnamate; Benzoyl-CoA; Phenylacetyl-CoA; 2-Hydroxy-2,4-pentadienoate; Phenylacetaldehyde; 4-Hydroxyphenylacetate; 3-(2-Hydroxyphenyl)propanoate; trans-2-Hydroxycinnamate; alpha-Oxo-benzeneacetic acid; 3-Oxoadipyl-CoA; D-Phenylalanine; 2-Phenylacetamide; 2-Hydroxy-3-phenylpropenoate; N-Acetyl-L-phenylalanine; 4-Hydroxy-2-oxopentanoate; 3-(2,3-Dihydroxyphenyl)propanoate; Phenylacetylglutamine; 2-Hydroxy-6-oxonona-2,4-diene-1,9-dioate; Phenethylamine; 3-Hydroxyphenylacetate; Phenylacetylglycine; Phenyllactate; Phenylpropanoate; 2-Hydroxyphenylacetate; Phenylethyl alcohol; 2,6-Dihydroxyphenylacetate; Phenylacetic acid; 3-(3-Hydroxyphenyl)propanoic acid; cis-3-(Carboxy-ethyl)-3,5-cyclo-hexadiene-1,2-diol; trans-3-Hydroxycinnamate; cis-3-(3-Carboxyethenyl)-3,5-cyclohexadiene-1,2-diol; trans-2,3-Dihydroxycinnamate; 2-Hydroxy-6-ketononatrienedioate; 5-Carboxy-2-pentenoyl-CoA; (3S)-3-Hydroxyadipyl-CoA; Phenylglyoxylyl-CoA; 3-Oxo-5,6-dehydrosuberyl-CoA; 3-Oxo-5,6-dehydrosuberyl-CoA semialdehyde; 2-Oxepin-2(3H)-ylideneacetyl-CoA; 2-(1,2-Epoxy-1,2-dihydrophenyl)acetyl-CoA; Polyporic acid

Related pathways:
Glycolysis / Gluconeogenesis; Citrate cycle (TCA cycle); Tyrosine metabolism; Benzoate degradation; Phenylalanine, tyrosine and tryptophan biosynthesis; Styrene degradation
